Gut microbiome atlas model msp_0247: Primary bile acid biosynthesis
Organism: [Clostridium] sp. 44 14 & CAG:277 (metagenomic species pangenome msp_0247)
4 reactions.
The model file names no subsystems; reactions are grouped by the subsystem or pathway that their identifiers have in BiGG, VMH, KEGG or MetaCyc, so a group may be only a fragment of its pathway.

1. Taurocholate amidohydrolase, EC 3.5.1.24
   H2O + Taurocholate <-> Taurine + Cholate  (cytosol)

2. chenodeoxycholoyltaurine amidohydrolase, EC 3.5.1.24, 3.5.1.74
   H2O + Taurochenodeoxycholate <-> Taurine + Chenodiol  (cytosol)

3. Glycochenodeoxycholate amidohydrolase, EC 3.5.1.24
   H2O + Glycochenodeoxycholate <-> Glycine + Chenodiol  (cytosol)

4. Glycocholate amidohydrolase, EC 3.5.1.24
   H2O + Glycocholate <-> Glycine + Cholate  (cytosol)